# Metabolic pathways - Ectopseudomonas hydrolytica (part 4 of 7)
KEGG pathway phf01100
Organism: Ectopseudomonas hydrolytica (Prokaryotes > Bacteria > other Gammaproteobacteria > Ectopseudomonas)
Genes are placed on KEGG's reference pathway by orthology. The organism may not use every step.
Only part of this genome's gene assignments is listed here.

UDP-MurNAc biosynthesis, anhMurNAc => UDP-MurNAc (module M00996, complete in this genome):
Step 2: N-Acetylmuramic acid 6-phosphate <=> N-Acetylmuramate. N-Acetylmuramic acid 6-phosphate + H2O <=> N-Acetylmuramate + Orthophosphate (R11785, EC 3.1.3.105). Catalysed by N-acetyl-D-muramate 6-phosphate phosphatase: mupP (NLY38_15740).
Step 3: N-Acetylmuramate <=> N-Acetylmuramic acid alpha-1-phosphate. Reaction R11024.
Step 4: N-Acetylmuramic acid alpha-1-phosphate <=> UDP-N-acetylmuramate. Reaction R11025.

UDP-Galf biosynthesis, UDP-Glc => UDP-Galf (module M01004, complete in this genome):
Step 1: UDP-glucose <=> UDP-alpha-D-galactose (R00291, EC 5.1.3.2). Catalysed by UDP-glucose 4-epimerase: NLY38_21790.
Step 2: UDP-alpha-D-galactose <=> UDP-alpha-D-galactofuranose (R00505, EC 5.4.99.9). Catalysed by UDP-galactopyranose mutase: glf (NLY38_12145).

Tetrahydrofolate biosynthesis, GTP => THF (module M00126, partly present):
Step 1: GTP <=> Formamidopyrimidine nucleoside triphosphate. Reaction R00428 (folE, folE2), as in step 1 of module M00988.
Step 2: Formamidopyrimidine nucleoside triphosphate <=> 2,5-Diaminopyrimidine nucleoside triphosphate. Reaction R05046 (folE, folE2), as in step 2 of module M00988.
Step 3: 2,5-Diaminopyrimidine nucleoside triphosphate <=> 2,5-Diamino-6-(5'-triphosphoryl-3',4'-trihydroxy-2'-oxopentyl)-amino-4-oxopyrimidine. Reaction R05048 (folE, folE2), as in step 3 of module M00988.
Step 4: 2,5-Diamino-6-(5'-triphosphoryl-3',4'-trihydroxy-2'-oxopentyl)-amino-4-oxopyrimidine <=> 7,8-Dihydroneopterin 3'-triphosphate. Reaction R04639 (folE, folE2), as in step 4 of module M00988.
Step 5: 7,8-Dihydroneopterin 3'-triphosphate <=> Dihydroneopterin phosphate. Reaction R04638.
Step 6: Dihydroneopterin phosphate <=> 7,8-Dihydroneopterin. Reaction R04621.
Step 7: 7,8-Dihydroneopterin <=> 6-(Hydroxymethyl)-7,8-dihydropterin. 7,8-Dihydroneopterin <=> Glycolaldehyde + 6-(Hydroxymethyl)-7,8-dihydropterin (R03504, EC 4.1.2.25). Catalysed by 7,8-dihydroneopterin aldolase/epimerase/oxygenase: folB (NLY38_22330).
Step 8: 6-(Hydroxymethyl)-7,8-dihydropterin <=> 6-Hydroxymethyl-7,8-dihydropterin diphosphate. ATP + 6-(Hydroxymethyl)-7,8-dihydropterin <=> AMP + 6-Hydroxymethyl-7,8-dihydropterin diphosphate (R03503, EC 2.7.6.3). Catalysed by 2-amino-4-hydroxy-6-hydroxymethyldihydropteridine diphosphokinase: folK (NLY38_20415), folK (NLY38_22325).
Step 9: From the product of step 7: 6-(Hydroxymethyl)-7,8-dihydropterin <=> Dihydropteroate. 6-(Hydroxymethyl)-7,8-dihydropterin + 4-Aminobenzoate <=> Dihydropteroate + H2O (R03066, EC 2.5.1.15). Catalysed by dihydropteroate synthase: folP (NLY38_20540).
Step 10: From the product of step 8: 6-Hydroxymethyl-7,8-dihydropterin diphosphate <=> Dihydropteroate. 6-Hydroxymethyl-7,8-dihydropterin diphosphate + 4-Aminobenzoate <=> Diphosphate + Dihydropteroate (R03067, EC 2.5.1.15). Catalysed by dihydropteroate synthase: folP.
Step 11: Dihydropteroate <=> Dihydrofolate. ATP + Dihydropteroate + L-Glutamate <=> ADP + Orthophosphate + Dihydrofolate (R02237, EC 6.3.2.12, 6.3.2.17). Catalysed by dihydrofolate synthase / folylpolyglutamate synthase: folC (NLY38_09430).
Step 12: Dihydrofolate <=> Tetrahydrofolate. Tetrahydrofolate + NAD+ <=> Dihydrofolate + NADH + H+ (R00936, EC 1.5.1.3). Catalysed by dihydromonapterin reductase / dihydrofolate reductase: folM (NLY38_19200). Alternatively: Tetrahydrofolate + NADP+ <=> Dihydrofolate + NADPH + H+ (R00939, EC 1.5.1.3). Catalysed by dihydromonapterin reductase / dihydrofolate reductase: folM.

Pentose phosphate pathway (Pentose phosphate cycle) (module M00004, partly present):
Step 1: beta-D-Glucose 6-phosphate <=> D-Glucono-1,5-lactone 6-phosphate. Reaction R02736 (zwf), as in step 1 of module M00008. Alternatively: beta-D-Glucose 6-phosphate + NAD+ <=> D-Glucono-1,5-lactone 6-phosphate + NADH + H+ (R10907, EC 1.1.1.363). Catalysed by glucose-6-phosphate 1-dehydrogenase: zwf.
Step 2: D-Glucono-1,5-lactone 6-phosphate <=> 6-Phospho-D-gluconate. Reaction R02035 (pgl), as in step 2 of module M00008.
Step 3: 6-Phospho-D-gluconate <=> D-Ribulose 5-phosphate. Reaction R01528 or R10221.
Step 4: D-Ribulose 5-phosphate <=> D-Xylulose 5-phosphate. Reaction R01529 (rpe), as in step 4 of module M00007.
Step 5: From the product of step 3: D-Ribulose 5-phosphate <=> D-Ribose 5-phosphate. Reaction R01056 (rpiA), as in step 5 of module M00007.
Step 6: D-Ribose 5-phosphate + D-Xylulose 5-phosphate <=> Sedoheptulose 7-phosphate + D-Glyceraldehyde 3-phosphate. Reaction R01641 (tkt), as in step 3 of module M00007.
Step 7: Sedoheptulose 7-phosphate + D-Glyceraldehyde 3-phosphate <=> D-Erythrose 4-phosphate + D-Fructose 6-phosphate. Reaction R08575 (tal), as in step 2 of module M00007.
Step 8: D-Erythrose 4-phosphate + D-Xylulose 5-phosphate <=> D-Fructose 6-phosphate + D-Glyceraldehyde 3-phosphate. Reaction R01067 (tkt), as in step 1 of module M00007.
Step 9: D-Fructose 6-phosphate <=> alpha-D-Glucose 6-phosphate. alpha-D-Glucose 6-phosphate <=> D-Fructose 6-phosphate (R13199, EC 5.3.1.9). Catalysed by glucose-6-phosphate isomerase: pgi (NLY38_20430).
Step 10: alpha-D-Glucose 6-phosphate <=> beta-D-Glucose 6-phosphate (R02739, EC 5.3.1.9). Catalysed by glucose-6-phosphate isomerase: pgi.

Cobalamin biosynthesis, aerobic, uroporphyrinogen III => precorrin 2 => cobyrinate a,c-diamide (module M00925, partly present):
Step 1: Uroporphyrinogen III <=> Precorrin 2. 2 S-Adenosyl-L-methionine + Uroporphyrinogen III <=> 2 S-Adenosyl-L-homocysteine + Precorrin 2 (R03194, EC 2.1.1.107). Catalysed by uroporphyrin-III C-methyltransferase / precorrin-2 dehydrogenase / sirohydrochlorin ferrochelatase: cysG (NLY38_11085); uroporphyrin-III C-methyltransferase: cobA (NLY38_13470).
Step 2: Precorrin 2 <=> Precorrin 3A. S-Adenosyl-L-methionine + Precorrin 2 <=> S-Adenosyl-L-homocysteine + Precorrin 3A + H+ (R03948, EC 2.1.1.130). Catalysed by precorrin-2/cobalt-factor-2 C20-methyltransferase: NLY38_25140.
Step 3: Precorrin 3A <=> Precorrin 3B. Precorrin 3A + Oxygen + NADH + H+ <=> Precorrin 3B + NAD+ + H2O (R05217, EC 1.14.13.83). Catalysed by precorrin-3B synthase: cobG (NLY38_25130).
Step 4: Precorrin 3B <=> Precorrin 4. S-Adenosyl-L-methionine + Precorrin 3B <=> S-Adenosyl-L-homocysteine + Precorrin 4 (R05180, EC 2.1.1.131). Catalysed by cobalt-precorrin 5A hydrolase / cobalt-factor III methyltransferase / precorrin-3B C17-methyltransferase: cobJ (NLY38_25145).
Step 5: Precorrin 4 <=> Precorrin 5. S-Adenosyl-L-methionine + Precorrin 4 <=> S-Adenosyl-L-homocysteine + Precorrin 5 (R05181, EC 2.1.1.133). Catalysed by precorrin-4/cobalt-precorrin-4 C11-methyltransferase: cobM (NLY38_25215).
Step 6: Precorrin 5 <=> Precorrin 6X. Precorrin 6X + Acetate + S-Adenosyl-L-homocysteine <=> Precorrin 5 + S-Adenosyl-L-methionine + H2O (R05219, EC 2.1.1.152). Catalysed by precorrin-6A synthase: cobF (NLY38_25185).
Step 7: Precorrin 6X <=> Precorrin 6Y. Reaction R05150.
Step 8: Precorrin 6Y <=> Precorrin 8X. 2 S-Adenosyl-L-methionine + Precorrin 6Y <=> 2 S-Adenosyl-L-homocysteine + Precorrin 8X + CO2 (R05149, EC 2.1.1.132). Catalysed by precorrin-6B C5,15-methyltransferase / cobalt-precorrin-6B C5,C15-methyltransferase: cbiE (NLY38_25125).
Step 9: Precorrin 8X <=> Hydrogenobyrinate (R05177, EC 5.4.99.61). Catalysed by precorrin-8X/cobalt-precorrin-8 methylmutase: NLY38_25135.
Step 10: Hydrogenobyrinate <=> Hydrogenobyrinate a,c diamide. Reaction R05224.
Step 11: Hydrogenobyrinate a,c diamide <=> Cob(II)yrinate a,c diamide. Hydrogenobyrinate a,c diamide + Cobalt ion + ATP + H2O <=> Cob(II)yrinate a,c diamide + Orthophosphate + ADP + H+ (R05227, EC 6.6.1.2). Catalysed by cobaltochelatase CobN: cobN (NLY38_25200).

KDO2-lipid A biosynthesis, Raetz pathway, LpxL-LpxM type (module M00060, partly present):
Step 1: UDP-N-acetyl-alpha-D-glucosamine <=> UDP-3-O-(3-hydroxytetradecanoyl)-N-acetylglucosamine. (3R)-3-Hydroxytetradecanoyl-[acyl-carrier protein] + UDP-N-acetyl-alpha-D-glucosamine <=> Acyl-carrier protein + UDP-3-O-(3-hydroxytetradecanoyl)-N-acetylglucosamine (R04567, EC 2.3.1.129). Catalysed by UDP-N-acetylglucosamine acyltransferase: lpxA (NLY38_07485).
Step 2: UDP-3-O-(3-hydroxytetradecanoyl)-N-acetylglucosamine <=> UDP-3-O-(3-hydroxytetradecanoyl)-D-glucosamine. UDP-3-O-(3-hydroxytetradecanoyl)-N-acetylglucosamine + H2O <=> UDP-3-O-(3-hydroxytetradecanoyl)-D-glucosamine + Acetate (R04587, EC 3.5.1.108). Catalysed by UDP-3-O-[3-hydroxymyristoyl] N-acetylglucosamine deacetylase: lpxC (NLY38_04700).
Step 3: UDP-3-O-(3-hydroxytetradecanoyl)-D-glucosamine <=> UDP-2,3-bis(3-hydroxytetradecanoyl)glucosamine. UDP-3-O-(3-hydroxytetradecanoyl)-D-glucosamine + (3R)-3-Hydroxytetradecanoyl-[acyl-carrier protein] <=> UDP-2,3-bis(3-hydroxytetradecanoyl)glucosamine + Acyl-carrier protein (R04550, EC 2.3.1.191). Catalysed by UDP-3-O-[3-hydroxymyristoyl] glucosamine N-acyltransferase: lpxD (NLY38_07475).
Step 4: UDP-2,3-bis(3-hydroxytetradecanoyl)glucosamine <=> Lipid X. UDP-2,3-bis(3-hydroxytetradecanoyl)glucosamine + H2O <=> UMP + Lipid X (R04549, EC 3.6.1.54). Catalysed by UDP-2,3-diacylglucosamine hydrolase: lpxH (NLY38_10140).
Step 5: UDP-2,3-bis(3-hydroxytetradecanoyl)glucosamine + Lipid X <=> Lipid A disaccharide. UDP-2,3-bis(3-hydroxytetradecanoyl)glucosamine + Lipid X <=> UDP + Lipid A disaccharide (R04606, EC 2.4.1.182). Catalysed by lipid-A-disaccharide synthase: lpxB (NLY38_07490).
Step 6: Lipid A disaccharide <=> 2,3,2'3'-Tetrakis(3-hydroxytetradecanoyl)-D-glucosaminyl-1,6-beta-D-glucosamine 1,4'-bisphosphate. ATP + Lipid A disaccharide <=> ADP + 2,3,2'3'-Tetrakis(3-hydroxytetradecanoyl)-D-glucosaminyl-1,6-beta-D-glucosamine 1,4'-bisphosphate (R04657, EC 2.7.1.130). Catalysed by tetraacyldisaccharide 4'-kinase: lpxK (NLY38_17075).
Step 7: 2,3,2'3'-Tetrakis(3-hydroxytetradecanoyl)-D-glucosaminyl-1,6-beta-D-glucosamine 1,4'-bisphosphate <=> 3-Deoxy-D-manno-octulosonyl-lipid IV(A). 2,3,2'3'-Tetrakis(3-hydroxytetradecanoyl)-D-glucosaminyl-1,6-beta-D-glucosamine 1,4'-bisphosphate + CMP-3-deoxy-D-manno-octulosonate <=> 3-Deoxy-D-manno-octulosonyl-lipid IV(A) + CMP (R04658, EC 2.4.99.12). Catalysed by 3-deoxy-D-manno-octulosonic-acid transferase: waaA (NLY38_03035).
Step 8: 3-Deoxy-D-manno-octulosonyl-lipid IV(A) <=> KDO2-lipid IVA. 3-Deoxy-D-manno-octulosonyl-lipid IV(A) + CMP-3-deoxy-D-manno-octulosonate <=> KDO2-lipid IVA + CMP (R05074, EC 2.4.99.13). Catalysed by 3-deoxy-D-manno-octulosonic-acid transferase: waaA.
Step 9: KDO2-lipid IVA <=> Lauroyl-KDO2-lipid IV(A). Reaction R05146.
Step 10: Lauroyl-KDO2-lipid IV(A) <=> KDO2-lipid A. Reaction R05075.

C5 isoprenoid biosynthesis, non-mevalonate pathway (module M00096, partly present):
Step 1: D-Glyceraldehyde 3-phosphate + Pyruvate <=> 1-Deoxy-D-xylulose 5-phosphate. Pyruvate + D-Glyceraldehyde 3-phosphate <=> 1-Deoxy-D-xylulose 5-phosphate + CO2 (R05636, EC 2.2.1.7). Catalysed by 1-deoxy-D-xylulose-5-phosphate synthase: dxs (NLY38_21640).
Step 2: 1-Deoxy-D-xylulose 5-phosphate <=> 2-C-Methyl-D-erythritol 4-phosphate. 2-C-Methyl-D-erythritol 4-phosphate + NADP+ <=> 1-Deoxy-D-xylulose 5-phosphate + NADPH + H+ (R05688, EC 1.1.1.267). Catalysed by 1-deoxy-D-xylulose-5-phosphate reductoisomerase: ispC (NLY38_07455).
Step 3: 2-C-Methyl-D-erythritol 4-phosphate <=> 4-(Cytidine 5'-diphospho)-2-C-methyl-D-erythritol. 2-C-Methyl-D-erythritol 4-phosphate + CTP <=> 4-(Cytidine 5'-diphospho)-2-C-methyl-D-erythritol + Diphosphate (R05633, EC 2.7.7.60). Catalysed by 2-C-methyl-D-erythritol 4-phosphate cytidylyltransferase: ispD (NLY38_07535).
Step 4: 4-(Cytidine 5'-diphospho)-2-C-methyl-D-erythritol <=> 2-Phospho-4-(cytidine 5'-diphospho)-2-C-methyl-D-erythritol. 4-(Cytidine 5'-diphospho)-2-C-methyl-D-erythritol + ATP <=> 2-Phospho-4-(cytidine 5'-diphospho)-2-C-methyl-D-erythritol + ADP (R05634, EC 2.7.1.148). Catalysed by 4-diphosphocytidyl-2-C-methyl-D-erythritol kinase: ispE (NLY38_05445).
Step 5: 2-Phospho-4-(cytidine 5'-diphospho)-2-C-methyl-D-erythritol <=> 2-C-Methyl-D-erythritol 2,4-cyclodiphosphate. 2-Phospho-4-(cytidine 5'-diphospho)-2-C-methyl-D-erythritol <=> 2-C-Methyl-D-erythritol 2,4-cyclodiphosphate + CMP (R05637, EC 4.6.1.12). Catalysed by 2-C-methyl-D-erythritol 2,4-cyclodiphosphate synthase: ispF (NLY38_07560).
Step 6: 2-C-Methyl-D-erythritol 2,4-cyclodiphosphate <=> 1-Hydroxy-2-methyl-2-butenyl 4-diphosphate. 2-C-Methyl-D-erythritol 2,4-cyclodiphosphate + 2 Reduced ferredoxin <=> 1-Hydroxy-2-methyl-2-butenyl 4-diphosphate + H2O + 2 Oxidized ferredoxin (R08689, EC 1.17.7.1). Catalysed by (E)-4-hydroxy-3-methylbut-2-enyl-diphosphate synthase: ispG (NLY38_19950). Alternatively: 1-Hydroxy-2-methyl-2-butenyl 4-diphosphate + H2O + Oxidized flavodoxin <=> 2-C-Methyl-D-erythritol 2,4-cyclodiphosphate + Reduced flavodoxin (R10859, EC 1.17.7.3). Catalysed by (E)-4-hydroxy-3-methylbut-2-enyl-diphosphate synthase: ispG.
Step 7: 1-Hydroxy-2-methyl-2-butenyl 4-diphosphate <=> Isopentenyl diphosphate. 1-Hydroxy-2-methyl-2-butenyl 4-diphosphate + 2 Reduced ferredoxin + 2 H+ <=> Isopentenyl diphosphate + 2 Oxidized ferredoxin + H2O (R05884, EC 1.17.7.4). Catalysed by 4-hydroxy-3-methylbut-2-en-1-yl diphosphate reductase: ispH (NLY38_04840).
Step 8: Isopentenyl diphosphate <=> Dimethylallyl diphosphate. Reaction R01123.

De novo pyrimidine biosynthesis, glutamine (+ PRPP) => UMP (module M00051, partly present):
Step 1: L-Glutamine <=> Carbamoyl phosphate. 2 ATP + L-Glutamine + HCO3- + H2O <=> 2 ADP + Orthophosphate + L-Glutamate + Carbamoyl phosphate (R00575, EC 6.3.5.5). Catalysed by carbamoyl-phosphate synthase large subunit: carB (NLY38_20570); carbamoyl-phosphate synthase small subunit: carA (NLY38_20575).
Step 2: Carbamoyl phosphate <=> N-Carbamoyl-L-aspartate. Carbamoyl phosphate + L-Aspartate <=> Orthophosphate + N-Carbamoyl-L-aspartate (R01397, EC 2.1.3.2). Catalysed by aspartate carbamoyltransferase catalytic subunit: NLY38_02040.
Step 3: N-Carbamoyl-L-aspartate <=> (S)-Dihydroorotate. (S)-Dihydroorotate + H2O <=> N-Carbamoyl-L-aspartate (R01993, EC 3.5.2.3). Catalysed by dihydroorotase: NLY38_02035, pyrC (NLY38_18180).
Step 4: (S)-Dihydroorotate <=> Orotate. (S)-Dihydroorotate + Quinone <=> Orotate + Hydroquinone (R01868, EC 1.3.5.2). Catalysed by dihydroorotate dehydrogenase: NLY38_07630.
Step 5: Orotate + 5-Phospho-alpha-D-ribose 1-diphosphate <=> Orotidine 5'-phosphate. Orotidine 5'-phosphate + Diphosphate <=> Orotate + 5-Phospho-alpha-D-ribose 1-diphosphate (R01870, EC 2.4.2.10). Catalysed by orotate phosphoribosyltransferase: pyrE (NLY38_24155).
Step 6: Orotidine 5'-phosphate <=> UMP. Orotidine 5'-phosphate <=> UMP + CO2 (R00965, EC 4.1.1.23). Catalysed by orotidine-5'-phosphate decarboxylase: pyrF (NLY38_09600).

Siroheme biosynthesis, glutamyl-tRNA => siroheme (module M00846, partly present):
Step 1: L-Glutamyl-tRNA(Glu) <=> (S)-4-Amino-5-oxopentanoate. Reaction R04109 (hemA), as in step 2 of module M00121.
Step 2: (S)-4-Amino-5-oxopentanoate <=> 5-Aminolevulinate. Reaction R02272.
Step 3: 5-Aminolevulinate <=> Porphobilinogen. Reaction R00036 (hemB), as in step 4 of module M00121.
Step 4: Porphobilinogen <=> Hydroxymethylbilane. Reaction R00084 (hemC), as in step 5 of module M00121.
Step 5: Hydroxymethylbilane <=> Uroporphyrinogen III. Reaction R03165.
Step 6: Uroporphyrinogen III <=> Precorrin 2. Reaction R03194 (cysG, cobA), as in step 1 of module M00925.
Step 7: Precorrin 2 <=> Sirohydrochlorin. Precorrin 2 + NAD+ <=> Sirohydrochlorin + NADH + H+ (R03947, EC 1.3.1.76). Catalysed by uroporphyrin-III C-methyltransferase / precorrin-2 dehydrogenase / sirohydrochlorin ferrochelatase: cysG.
Step 8: Sirohydrochlorin <=> Siroheme. Siroheme + 2 H+ <=> Fe2+ + Sirohydrochlorin (R02864, EC 4.99.1.4). Catalysed by uroporphyrin-III C-methyltransferase / precorrin-2 dehydrogenase / sirohydrochlorin ferrochelatase: cysG.

Arginine biosynthesis, glutamate => acetylcitrulline => arginine (module M00845, partly present):
Step 1: L-Glutamate <=> N-Acetyl-L-glutamate. Acetyl-CoA + L-Glutamate <=> CoA + N-Acetyl-L-glutamate (R00259, EC 2.3.1.1). Catalysed by glutamate N-acetyltransferase / amino-acid N-acetyltransferase: argJ (NLY38_04720); amino-acid N-acetyltransferase: argA (NLY38_01825).
Step 2: N-Acetyl-L-glutamate <=> N-Acetyl-L-glutamate 5-phosphate. ATP + N-Acetyl-L-glutamate <=> ADP + N-Acetyl-L-glutamate 5-phosphate (R02649, EC 2.7.2.8). Catalysed by acetylglutamate kinase: argB (NLY38_24140).
Step 3: N-Acetyl-L-glutamate 5-phosphate <=> N-Acetyl-L-glutamate 5-semialdehyde. N-Acetyl-L-glutamate 5-semialdehyde + Orthophosphate + NADP+ <=> N-Acetyl-L-glutamate 5-phosphate + NADPH + H+ (R03443, EC 1.2.1.38). Catalysed by N-acetyl-gamma-glutamyl-phosphate reductase: argC (NLY38_22130).
Step 4: N-Acetyl-L-glutamate 5-semialdehyde <=> N-Acetylornithine. Reaction R02283.
Step 5: N-Acetylornithine + Carbamoyl phosphate <=> N-Acetyl-L-citrulline. Reaction R07245.
Step 6: N-Acetyl-L-citrulline <=> L-Citrulline. N-Acetyl-L-citrulline + H2O <=> Acetate + L-Citrulline (R09107, EC 3.5.1.16). Catalysed by acetylornithine deacetylase: argE (NLY38_01820).
Step 7: L-Citrulline + L-Aspartate <=> N-(L-Arginino)succinate. ATP + L-Citrulline + L-Aspartate <=> AMP + Diphosphate + N-(L-Arginino)succinate (R01954, EC 6.3.4.5). Catalysed by argininosuccinate synthase: NLY38_18170.
Step 8: N-(L-Arginino)succinate <=> L-Arginine + Fumarate. N-(L-Arginino)succinate <=> Fumarate + L-Arginine (R01086, EC 4.3.2.1). Catalysed by argininosuccinate lyase: argH (NLY38_01440).

Thiamine biosynthesis, prokaryotes, AIR (+ DXP/glycine) => TMP/TPP (module M00895, partly present):
Step 1: Sulfur-carrier protein <=> Adenylyl-[sulfur-carrier protein]. Reaction R07459.
Step 2: Adenylyl-[sulfur-carrier protein] <=> Thiocarboxy-[sulfur-carrier protein]. [Enzyme]-S-sulfanylcysteine + Adenylyl-[sulfur-carrier protein] + Reduced acceptor <=> AMP + Thiocarboxy-[sulfur-carrier protein] + [Enzyme]-cysteine + Acceptor (R07461, EC 2.8.1.4). Catalysed by tRNA uracil 4-sulfurtransferase: thiI (NLY38_22900).
Step 3: New starting compound: Glycine <=> Iminoglycine. Glycine + Oxygen <=> Iminoglycine + Hydrogen peroxide (R07463, EC 1.4.3.19). Catalysed by glycine oxidase: thiO (NLY38_04880).
Step 4: 1-Deoxy-D-xylulose 5-phosphate + Iminoglycine + Thiocarboxy-[sulfur-carrier protein] <=> 2-[(2R,5Z)-2-Carboxy-4-methylthiazol-5(2H)-ylidene]ethyl phosphate. 1-Deoxy-D-xylulose 5-phosphate + Iminoglycine + Thiocarboxy-[sulfur-carrier protein] <=> 2-[(2R,5Z)-2-Carboxy-4-methylthiazol-5(2H)-ylidene]ethyl phosphate + Sulfur-carrier protein + 2 H2O (R10247, EC 2.8.1.10). Catalysed by thiazole synthase: NLY38_23045.
Step 5: 2-[(2R,5Z)-2-Carboxy-4-methylthiazol-5(2H)-ylidene]ethyl phosphate <=> 2-(2-Carboxy-4-methylthiazol-5-yl)ethyl phosphate. Reaction R09977.
Step 6: New starting compound: Aminoimidazole ribotide <=> 4-Amino-2-methyl-5-(phosphooxymethyl)pyrimidine. Aminoimidazole ribotide + S-Adenosyl-L-methionine <=> 4-Amino-2-methyl-5-(phosphooxymethyl)pyrimidine + 5'-Deoxyadenosine + L-Methionine + Formate + CO (R03472, EC 4.1.99.17). Catalysed by phosphomethylpyrimidine synthase: thiC (NLY38_03025).
Step 7: 4-Amino-2-methyl-5-(phosphooxymethyl)pyrimidine <=> 4-Amino-5-hydroxymethyl-2-methylpyrimidine diphosphate. Reaction R04509.
Step 8: 4-Amino-5-hydroxymethyl-2-methylpyrimidine diphosphate + 2-(2-Carboxy-4-methylthiazol-5-yl)ethyl phosphate <=> Thiamin monophosphate. 4-Amino-5-hydroxymethyl-2-methylpyrimidine diphosphate + 2-(2-Carboxy-4-methylthiazol-5-yl)ethyl phosphate <=> Thiamin monophosphate + Diphosphate + CO2 (R10712, EC 2.5.1.3). Catalysed by thiamine-phosphate pyrophosphorylase: thiE (NLY38_21295).
Step 9: Thiamin monophosphate <=> Thiamin diphosphate. ATP + Thiamin monophosphate <=> ADP + Thiamin diphosphate (R00617, EC 2.7.4.16). Catalysed by thiamine-monophosphate kinase: thiL (NLY38_21680).

Ornithine biosynthesis, glutamate => ornithine (module M00028, partly present):
Step 1: L-Glutamate <=> N-Acetyl-L-glutamate. Reaction R00259 (argJ, argA), as in step 1 of module M00845.
Step 2: N-Acetyl-L-glutamate <=> N-Acetyl-L-glutamate 5-phosphate. Reaction R02649 (argB), as in step 2 of module M00845.
Step 3: N-Acetyl-L-glutamate 5-phosphate <=> N-Acetyl-L-glutamate 5-semialdehyde. Reaction R03443 (argC), as in step 3 of module M00845.
Step 4: N-Acetyl-L-glutamate 5-semialdehyde <=> N-Acetylornithine. Reaction R02283.
Step 5: N-Acetylornithine <=> L-Ornithine. N-Acetylornithine + H2O <=> Acetate + L-Ornithine (R00669, EC 3.5.1.16). Catalysed by acetylornithine deacetylase: argE. Alternatively: N-Acetylornithine + L-Glutamate <=> L-Ornithine + N-Acetyl-L-glutamate (R02282, EC 2.3.1.35). Catalysed by glutamate N-acetyltransferase / amino-acid N-acetyltransferase: argJ.

ADP-LDmanHep biosynthesis, sedoheptulose-7P => ADP-LDmanHep (module M00064, partly present):
Step 1: Sedoheptulose 7-phosphate <=> D-glycero-beta-D-manno-Heptose 7-phosphate (R05645, EC 5.3.1.28). Catalysed by D-sedoheptulose 7-phosphate isomerase: NLY38_04600.
Step 2: D-glycero-beta-D-manno-Heptose 7-phosphate <=> D-glycero-beta-D-manno-Heptose 1,7-bisphosphate. ATP + D-glycero-beta-D-manno-Heptose 7-phosphate <=> ADP + D-glycero-beta-D-manno-Heptose 1,7-bisphosphate (R05646, EC 2.7.1.167). Catalysed by D-beta-D-heptose 7-phosphate kinase / D-beta-D-heptose 1-phosphate adenosyltransferase: hldE (NLY38_02965).
Step 3: D-glycero-beta-D-manno-Heptose 1,7-bisphosphate <=> D-glycero-beta-D-manno-Heptose 1-phosphate. D-glycero-beta-D-manno-Heptose 1,7-bisphosphate + H2O <=> D-glycero-beta-D-manno-Heptose 1-phosphate + Orthophosphate (R05647, EC 3.1.3.82). Catalysed by D-glycero-D-manno-heptose 1,7-bisphosphate phosphatase: gmhB (NLY38_00060).
Step 4: D-glycero-beta-D-manno-Heptose 1-phosphate <=> ADP-D-glycero-beta-D-manno-heptose. ATP + D-glycero-beta-D-manno-Heptose 1-phosphate <=> Diphosphate + ADP-D-glycero-beta-D-manno-heptose (R05644, EC 2.7.7.70). Catalysed by D-beta-D-heptose 7-phosphate kinase / D-beta-D-heptose 1-phosphate adenosyltransferase: hldE.
Step 5: ADP-D-glycero-beta-D-manno-heptose <=> ADP-L-glycero-beta-D-manno-heptose. Reaction R05176.

Purine degradation, xanthine => urea (module M00546, partly present):
Step 1: Xanthine <=> Urate. Reaction R02103 (NLY38_12125, xdhA, xdhB), as in step 7 of module M00958.
Step 2: Urate <=> 5-Hydroxyisourate. Reaction R02106 or R09514.
Step 3: 5-Hydroxyisourate <=> 5-Hydroxy-2-oxo-4-ureido-2,5-dihydro-1H-imidazole-5-carboxylate. 5-Hydroxyisourate + H2O <=> 5-Hydroxy-2-oxo-4-ureido-2,5-dihydro-1H-imidazole-5-carboxylate (R06601, EC 3.5.2.17). Catalysed by 5-hydroxyisourate hydrolase: uraH (NLY38_09185).
Step 4: 5-Hydroxy-2-oxo-4-ureido-2,5-dihydro-1H-imidazole-5-carboxylate <=> (S)-Allantoin. 5-Hydroxy-2-oxo-4-ureido-2,5-dihydro-1H-imidazole-5-carboxylate <=> (S)-Allantoin + CO2 (R06604, EC 4.1.1.97). Catalysed by 2-oxo-4-hydroxy-4-carboxy-5-ureidoimidazoline decarboxylase: uraD (NLY38_09175).
Step 5: (S)-Allantoin <=> Allantoate. (S)-Allantoin + H2O <=> Allantoate (R02425, EC 3.5.2.5). Catalysed by allantoinase: puuE (NLY38_09180).
Step 6: Allantoate <=> Urea. Reaction R02422.

Trehalose biosynthesis, D-glucose-1P => trehalose (module M00565, partly present):
Step 1: D-Glucose 1-phosphate <=> ADP-glucose. Reaction R00948.
Step 2: ADP-glucose <=> Amylose. ADP-glucose + Amylose <=> ADP + Amylose (R02421, EC 2.4.1.21). Catalysed by starch synthase: glgA (NLY38_12465).
Step 3: Amylose <=> Starch (R02110, EC 2.4.1.18). Catalysed by 1,4-alpha-glucan branching enzyme: glgB (NLY38_12385).
Step 4: Starch <=> Maltodextrin. Starch + n H2O <=> (n+1) Maltodextrin (R11261, EC 3.2.1.68). Catalysed by isoamylase: glgX (NLY38_12440).
Step 5: Maltodextrin <=> 1-alpha-D-[(1->4)-alpha-D-Glucosyl](n-1)-alpha-D-glucopyranoside. Reaction R01824.
Step 6: 1-alpha-D-[(1->4)-alpha-D-Glucosyl](n-1)-alpha-D-glucopyranoside <=> alpha,alpha-Trehalose. 1-alpha-D-[(1->4)-alpha-D-Glucosyl](n-1)-alpha-D-glucopyranoside + H2O <=> alpha,alpha-Trehalose + Maltodextrin (R11256, EC 3.2.1.141). Catalysed by maltooligosyltrehalose trehalohydrolase: treZ (NLY38_12460).

Fatty acid biosynthesis, initiation (module M00082, partly present):
Step 1: Acetyl-CoA <=> Malonyl-CoA. ATP + Acetyl-CoA + HCO3- <=> ADP + Orthophosphate + Malonyl-CoA (R00742, EC 6.4.1.2). Catalysed by acetyl-CoA carboxylase, biotin carboxylase subunit: accC (NLY38_03590); acetyl-CoA carboxylase carboxyl transferase subunit beta: accD (NLY38_09425); acetyl-CoA carboxylase biotin carboxyl carrier protein: accB (NLY38_03595).
Step 2: Malonyl-CoA <=> Malonyl-[acyl-carrier protein]. Malonyl-CoA + Acyl-carrier protein <=> CoA + Malonyl-[acyl-carrier protein] (R01626, EC 2.3.1.39). Catalysed by [acyl-carrier-protein] S-malonyltransferase: fabD (NLY38_17010).
Step 3: From the substrate of step 1: Acetyl-CoA <=> Acetyl-[acyl-carrier protein]. Reaction R01624.
Step 4: Acetyl-[acyl-carrier protein] + Malonyl-[acyl-carrier protein] <=> Acetoacetyl-[acp]. Reaction R04355 (fabB, NLY38_12175, fabF), as in step 1 of module M00083.
- Alternative to steps 3-4: Acetyl-CoA + Malonyl-[acyl-carrier protein] <=> Acetoacetyl-[acp]. Acetyl-CoA + Malonyl-[acyl-carrier protein] <=> Acetoacetyl-[acp] + CoA + CO2 (R10707, EC 2.3.1.180). Catalysed by acetoacetyl-[acyl-carrier protein] synthase: NLY38_02030.

Guanine ribonucleotide biosynthesis, IMP => GDP,GTP (module M00050, partly present):
Step 1: IMP <=> Xanthosine 5'-phosphate. IMP + NAD+ + H2O <=> Xanthosine 5'-phosphate + NADH + H+ (R01130, EC 1.1.1.205). Catalysed by IMP dehydrogenase: guaB (NLY38_19880).
Step 2: Xanthosine 5'-phosphate <=> GMP. Reaction R01230 or R01231.
Step 3: GMP <=> GDP. ATP + GMP <=> ADP + GDP (R00332, EC 2.7.4.8). Catalysed by guanylate kinase: gmk (NLY38_24185).
Step 4: GDP <=> GTP. ATP + GDP <=> ADP + GTP (R00330, EC 2.7.4.6). Catalysed by nucleoside-diphosphate kinase: ndk.

Threonine biosynthesis, aspartate => homoserine => threonine (module M00018, partly present):
Step 1: L-Aspartate <=> 4-Phospho-L-aspartate. Reaction R00480.
Step 2: 4-Phospho-L-aspartate <=> L-Aspartate 4-semialdehyde. Reaction R02291 (asd), as in step 2 of module M00016.
Step 3: L-Aspartate 4-semialdehyde <=> L-Homoserine. Reaction R01773 or R01775.
Step 4: L-Homoserine <=> O-Phospho-L-homoserine. ATP + L-Homoserine <=> ADP + O-Phospho-L-homoserine (R01771, EC 2.7.1.39). Catalysed by phosphoserine / homoserine phosphotransferase: thrH.
Step 5: O-Phospho-L-homoserine <=> L-Threonine. O-Phospho-L-homoserine + H2O <=> L-Threonine + Orthophosphate (R01466, EC 4.2.3.1). Catalysed by threonine synthase: thrC (NLY38_19730).

C4-dicarboxylic acid cycle, phosphoenolpyruvate carboxykinase type (module M00170, partly present):
Step 1: Phosphoenolpyruvate <=> Oxaloacetate. Orthophosphate + Oxaloacetate <=> H2O + Phosphoenolpyruvate + CO2 (R00345, EC 4.1.1.31). Catalysed by phosphoenolpyruvate carboxylase: ppc (NLY38_19560).
Step 2: Oxaloacetate <=> L-Aspartate. L-Aspartate + 2-Oxoglutarate <=> Oxaloacetate + L-Glutamate (R00355, EC 2.6.1.1). Catalysed by aspartate aminotransferase: NLY38_07050.
Step 3: L-Aspartate <=> Oxaloacetate. Reaction R00355 (NLY38_07050), as in step 2 of module M00170.
Step 4: Oxaloacetate <=> Phosphoenolpyruvate. Reaction R00341 (NLY38_01895), as in step 1 of module M00003.

Isoleucine biosynthesis, pyruvate => 2-oxobutanoate (module M00535, partly present):
Step 1: Pyruvate <=> (R)-2-Methylmalate. Reaction R07399.
Step 2: (R)-2-Methylmalate <=> 2-Methylmaleate. (R)-2-Methylmalate <=> 2-Methylmaleate + H2O (R03896, EC 4.2.1.35). Catalysed by 3-isopropylmalate/(R)-2-methylmalate dehydratase large subunit: leuC; 3-isopropylmalate/(R)-2-methylmalate dehydratase small subunit: leuD.
Step 3: 2-Methylmaleate <=> D-erythro-3-Methylmalate. 2-Methylmaleate + H2O <=> D-erythro-3-Methylmalate (R03898, EC 4.2.1.35). Catalysed by 3-isopropylmalate/(R)-2-methylmalate dehydratase large subunit: leuC; 3-isopropylmalate/(R)-2-methylmalate dehydratase small subunit: leuD.
Step 4: D-erythro-3-Methylmalate <=> 2-Oxobutanoate. 2-Oxobutanoate + CO2 + NADH + H+ <=> D-erythro-3-Methylmalate + NAD+ (R00994, EC 1.1.1.85). Catalysed by 3-isopropylmalate dehydrogenase: leuB.

Methionine degradation (module M00035, partly present):
Step 1: L-Methionine <=> S-Adenosyl-L-methionine. Orthophosphate + Diphosphate + S-Adenosyl-L-methionine <=> ATP + L-Methionine + H2O (R00177, EC 2.5.1.6). Catalysed by S-adenosylmethionine synthetase: metK (NLY38_02195).
Step 2: S-Adenosyl-L-methionine <=> S-Adenosyl-L-homocysteine. Reaction R04858.
